One subsystem of SRR9274842.asm1 (Gibbons-Lab/2021_microbiome_course_data), a genome-scale metabolic model of an organism or community that the file does not name: 52 reactions and 9 genes.
The model file names no subsystems; reactions are grouped by the subsystem or pathway that their identifiers have in BiGG, VMH, KEGG or MetaCyc, so a group may be only a fragment of its pathway.

1. 2 5 diketo D gluconate transport via diffusion  extracellular to periplasm
   2,5-diketo-D-gluconate [extracellular space] ⇌ 2,5-diketo-D-gluconate [periplasm]

2. Ketogluconate transport via diffusion  extracellular to periplasm
   2-Dehydro-D-gluconate [extracellular space] ⇌ 2-Dehydro-D-gluconate [periplasm]

3. 3-methylbutanoic acid transport via diffusion (extracellular to periplasm)
   3-Methylbutanoic acid [extracellular space] ⇌ 3-Methylbutanoic acid [periplasm]
   Genes: k141_420_3

4. 4-hydroxybenzaldehyde transport via diffusion (extracellular to periplasm)
   4-Hydroxybenzaldehyde [extracellular space] ⇌ 4-Hydroxybenzaldehyde [periplasm]
   Genes: k141_420_3

5. 4-Hydroxybenzoate transport (extracellular)
   4-Hydroxybenzoate [extracellular space] ⇌ 4-Hydroxybenzoate [periplasm]
   Genes: k141_420_3

6. 4 Oxopentanoate transport via diffusion
   4 Oxopentanoate [extracellular space] ⇌ 4 Oxopentanoate [periplasm]

7. Ampicilin transport  extracellular
   Ampicillin [extracellular space] ⇌ Ampicillin [periplasm]

8. Arsenate transporter (extracellular to periplasm)
   Arsenate [extracellular space] ⇌ Arsenate [periplasm]
   Genes: k141_420_3

9. Benzoate transport via diffusion (extracellular to periplasm)
   Benzoate [extracellular space] ⇌ Benzoate [periplasm]
   Genes: k141_420_3

10. L Carnosine transport via diffusion  extracellular to periplasm
   L-Carnosine [extracellular space] ⇌ L-Carnosine [periplasm]

11. Chloramphenicol transport via TolC system
   Chloramphenicol [periplasm] + H+ [periplasm] → Chloramphenicol [extracellular space] + H+ [cytosol]
   Genes: k141_38_8 or (k141_332_11 and k141_45_24) or (k141_391_51 and k141_45_24) or (k141_332_11 and k141_332_12 and k141_45_24)

12. Co transport via diffusion (extracellular to periplasm)
   Carbon monoxide [extracellular space] ⇌ Carbon monoxide [periplasm]
   Genes: none (spontaneous)

13. Cromate transport via diffusion (extracellular to periplasm)
   Chromate [extracellular space] ⇌ Chromate [periplasm]
   Genes: k141_420_3

14. Deoxyadenosine transport via diffusion (extracellular to periplasm)
   Deoxyadenosine [extracellular space] ⇌ Deoxyadenosine [periplasm]

15. Deoxycytidine transport via diffusion (extracellular to periplasm)
   Deoxycytidine [extracellular space] ⇌ Deoxycytidine [periplasm]

16. Doxorubicin transport via TolC system
   Doxorubicin [periplasm] + H+ [periplasm] → Doxorubicin [extracellular space] + H+ [cytosol]
   Genes: (k141_332_11 and k141_45_24) or (k141_391_51 and k141_45_24)

17. Deoxyuridine transport via diffusion (extracellular to periplasm)
   Deoxyuridine [extracellular space] ⇌ Deoxyuridine [periplasm]

18. Ferric-dicitrate transport via ton system (extracellular)
   Fe(III)dicitrate [extracellular space] + H+ [periplasm] → Fe(III)dicitrate [periplasm] + H+ [cytosol]
   Genes: k141_358_21

19. Fe-enterobactin transport via ton system (extracellular)
   Fe-enterobactin [extracellular space] + H+ [periplasm] → Fe-enterobactin [periplasm] + H+ [cytosol]
   Genes: k141_55_8

20. Fusidic acid transport via TolC system
   Fusidic acid [periplasm] + H+ [periplasm] → Fusidic acid [extracellular space] + H+ [cytosol]
   Genes: (k141_332_11 and k141_45_24) or (k141_391_51 and k141_45_24)

21. Guanine transport via diffusion (extracellular to periplasm)
   Guanine [extracellular space] ⇌ Guanine [periplasm]
   Genes: k141_420_3

22. Heptanoate transport via diffusion  extracellular to periplasm
   Heptanoate [extracellular space] → Heptanoate [periplasm]

23. Indole 3 acetate transport  exterior
   Indole 3 acetate [periplasm] ⇌ Indole 3 acetate [extracellular space]

24. MaltoseMaltotriose transport via diffusion (extracellular to periplasm) irreversible
   Maltose [extracellular space] → Maltose [periplasm]

25. 1-O-methyl-Beta-D-glucuronate via diffusion (extracellular)
   1-O-methyl-Beta-D-glucuronate [extracellular space] ⇌ 1-O-methyl-Beta-D-glucuronate [periplasm]

26. M xylene  outer membrane porin transport
   M-Xylene [extracellular space] ⇌ M-Xylene [periplasm]

27. Nitrogen exchange, diffusion (extra-organism to periplasm)
   Nitrogen [extracellular space] ⇌ Nitrogen [periplasm]
   Genes: k141_420_3

28. Oxalate:Formate antiporter (extracellular to periplasm)
   Oxalate [extracellular space] ⇌ Oxalate [periplasm]
   Genes: k141_420_3

29. Phenylethanol transport difusion
   Phenylethyl alcohol [extracellular space] ⇌ Phenylethyl alcohol [periplasm]

30. 7 Phenylheptanoic acid transport via diffusion  extracellular to periplasm
   7 Phenylheptanoic acid [extracellular space] → 7 Phenylheptanoic acid [periplasm]

31. 6 Phenylhexanoic transport via diffusion  extracellular to periplasm
   6 Phenylhexanoic acid [extracellular space] → 6 Phenylhexanoic acid [periplasm]

32. 8 Phenyloctanoic acid transport via diffusion  extracellular to periplasm
   8 Phenyloctanoic acid [extracellular space] → 8 Phenyloctanoic acid [periplasm]

33. 5 Phenylvaleric acid transport via diffusion  extracellular to periplasm
   5 phenylvaleric acid [extracellular space] → 5 phenylvaleric acid [periplasm]

34. Propanol transport via diffusion (extracellular to periplasm)
   1-Propanol [extracellular space] ⇌ 1-Propanol [periplasm]
   Genes: k141_420_3

35. Pentanoate transport via diffusion (extracellular to periplasm)
   Pentanoate [extracellular space] ⇌ Pentanoate [periplasm]
   Genes: k141_420_3

36. P xylene  outer membrane porin transport
   P-methyltoluene [extracellular space] ⇌ P-methyltoluene [periplasm]

37. R 3 Hydroxy acid transport diffusion C50  extracellular to periplasm
   3 Hydroxypentanoic acid [periplasm] ⇌ 3 Hydroxypentanoic acid [extracellular space]

38. R 3 Hydroxy acid transport diffusion C70  extracellular to periplasm
   3 hydroxyheptanoic acid [periplasm] ⇌ 3 hydroxyheptanoic acid [extracellular space]

39. R 3 Hydroxyphenyl acid transport diffusion C50  extracellularperiplasm
   3 Hydroxy 5 phenylpentanoic acic [periplasm] ⇌ 3 Hydroxy 5 phenylpentanoic acic [extracellular space]

40. R 3 Hydroxyphenyl acid transport diffusion C60  extracellularperiplasm
   3 Hydroxy 6 phenylhexanoic acid [periplasm] ⇌ 3 Hydroxy 6 phenylhexanoic acid [extracellular space]

41. R 3 Hydroxyphenyl acid transport diffusion C70  extracellularperiplasm
   3 Hydroxy 7 phenylheptanoic acid [periplasm] ⇌ 3 Hydroxy 7 phenylheptanoic acid [extracellular space]

42. R 3 Hydroxyphenyl acid transport diffusion C80  extracellularperiplasm
   3 Hydroxy 8 phenyloctanoic acid [periplasm] ⇌ 3 Hydroxy 8 phenyloctanoic acid [extracellular space]

43. Salmochelin S4 Fe III transport via ton system extracellular
   H+ [periplasm] + Salmochelin-S4-Fe-III [extracellular space] → H+ [cytosol] + Salmochelin-S4-Fe-III [periplasm]
   Genes: k141_420_10 or k141_55_8

44. Siroheme ton dependend transport system  extracellular to periplasm
   H+ [periplasm] + Siroheme [extracellular space] → H+ [cytosol] + Siroheme [periplasm]
   Genes: k141_358_21

45. Trinitrotoluene transport via diffusion  extracellular to periplasm  irreversible
   2 4 6 Trinitrotoluene [extracellular space] → 2 4 6 Trinitrotoluene [periplasm]

46. Toluene  outer membrane porin transport
   Toluene [extracellular space] ⇌ Toluene [periplasm]
   Genes: k141_420_3

47. Tetracycline transport via TolC system
   H+ [periplasm] + Tetracycline [periplasm] → H+ [cytosol] + Tetracycline [extracellular space]
   Genes: k141_38_8 or (k141_332_11 and k141_45_24) or (k141_391_51 and k141_45_24) or (k141_332_11 and k141_332_12 and k141_45_24)

48. Uridine transport via diffusion (extracellular to periplasm)
   Uridine [extracellular space] ⇌ Uridine [periplasm]

49. Novobiocin transport via diffusion (extracellular to periplasm)
   Novobiocin [extracellular space] ⇌ Novobiocin [periplasm]
   Genes: none (spontaneous)

50. Novobiocin transport via TolC system
   H+ [periplasm] + Novobiocin [periplasm] → H+ [cytosol] + Novobiocin [extracellular space]
   Genes: (k141_332_11 and k141_45_24) or (k141_391_51 and k141_45_24)

51. Protoheme transport irreversible out via diffusion (periplasm to extracellular)
   Protoheme [periplasm] → Protoheme [extracellular space]

52. Heme ton dependend transport system  extracellular to periplasm
   H+ [periplasm] + Protoheme [extracellular space] → H+ [cytosol] + Protoheme [periplasm]
   Genes: k141_358_21

Subsystem: Transport, Outer Membrane